Cardiolipin Biosynthesis CL(16:0/16:1(9Z)/20:2(11Z,14Z)/14:0) (SMP0664215)

Organism: Rattus norvegicus
Category: Metabolite Pathway / Metabolic
Propagated by homology from SMP0223701

Description:
Cardiolipin (CL) is an important component of the inner mitochondrial membrane where it constitutes about 20% of the total lipid composition. It is essential for the optimal function of numerous enzymes that are involved in mitochondrial energy metabolism (Wikipedia). Cardiolipin biosynthesis occurs mainly in the mitochondria, but there also exists an alternative synthesis route for CDP-diacylglycerol that takes place in the endoplasmic reticulum. This second route may supplement this pathway. All membrane-localized enzymes are coloured dark green in the image. First, dihydroxyacetone phosphate (or glycerone phosphate) from glycolysis is used by the cytosolic enzyme glycerol-3-phosphate dehydrogenase [NAD(+)] to synthesize sn-glycerol 3-phosphate. Second, the mitochondrial outer membrane enzyme glycerol-3-phosphate acyltransferase esterifies an acyl-group to the sn-1 position of sn-glycerol 3-phosphate to form 1-acyl-sn-glycerol 3-phosphate (lysophosphatidic acid or LPA). Third, the enzyme 1-acyl-sn-glycerol-3-phosphate acyltransferase converts LPA into phosphatidic acid (PA or 1,2-diacyl-sn-glycerol 3-phosphate) by esterifying an acyl-group to the sn-2 position of the glycerol backbone. PA is then transferred to the inner mitochondrial membrane to continue cardiolipin synthesis. Fourth, magnesium-dependent phosphatidate cytidylyltransferase catalyzes the conversion of PA into CDP-diacylglycerol. Fifth, CDP-diacylglycerol--glycerol-3-phosphate 3-phosphatidyltransferase synthesizes phosphatidylglycerophosphate (PGP). Sixth, phosphatidylglycerophosphatase and protein-tyrosine phosphatase dephosphorylates PGP to form phosphatidylglycerol (PG). Last, cardiolipin synthase catalyzes the synthesis of cardiolipin by transferring a phosphatidyl group from a second CDP-diacylglycerol to PG. It requires a divalent metal cation cofactor.

References:
PMID 15057822, PMID 22673903, PMID 15489334, PMID 15632090